Degradation of aromatic compounds - Peptostreptococcus anaerobius
KEGG pathway panb01220
Organism: Peptostreptococcus anaerobius (Prokaryotes > Bacteria > Clostridia > Peptostreptococcus)
Derived from the reference map by orthology, which does not show that the pathway is active here.
Only part of this genome's gene assignments is listed here.
Class: Pathway map

[Reactions]
- Acetaldehyde => Acetyl-CoA. Acetaldehyde + CoA + NAD+ <=> Acetyl-CoA + NADH + H+ (R00228, EC 1.2.1.10). Catalysed by acetaldehyde dehydrogenase / alcohol dehydrogenase: adhE (M1L67_09555).
- 1-Hydroxymethylnaphthalene => 1-Naphthaldehyde. 1-Hydroxymethylnaphthalene + NAD+ <=> 1-Naphthaldehyde + NADH + H+ (R06917, EC 1.1.1.1). Catalysed by acetaldehyde dehydrogenase / alcohol dehydrogenase: adhE.
- (2-Naphthyl)methanol => 2-Naphthaldehyde. (2-Naphthyl)methanol + NAD+ <=> 2-Naphthaldehyde + NADH + H+ (R06927, EC 1.1.1.1). Catalysed by acetaldehyde dehydrogenase / alcohol dehydrogenase: adhE.
